One subsystem of Path2Models BMID000000141640, a genome-scale metabolic model of Serratia symbiotica str. 'Cinara cedri': 53 reactions and 40 genes.
The model assigns no subsystems; reactions are grouped by the KEGG pathway of their KEGG reaction, so a group may be only a fragment of its pathway. Arrows are two-way because the pipeline did not curate directions.

reaction | equation | compartment | EC | gene rule | PMID
ATP:pyruvate 2-O-phosphotransferase | pyruvate + ATP <=> H(+) + ADP + phosphoenolpyruvate | intracellular | 2.7.1.40 | SCc_388 or SCc_564 | -
GTP:pyruvate 2-O-phosphotransferase | H(+) + pyruvate + GTP <=> H(+) + GDP(2-) + phosphoenolpyruvate | intracellular | 2.7.1.40 | SCc_388 or SCc_564 | -
2'-Deoxyguanosine 5'-diphosphate:oxidized-thioredoxin 2'-oxidoreductase | thioredoxin + GDP(2-) <=> thioredoxin disulfide + H2O + dGDP | intracellular | 1.17.4.1 | SCc_461 or SCc_462 | -
ATP:dGMP phosphotransferase | dGDP + ADP <=> ATP + dGMP(2-) | intracellular | 2.7.4.12, 2.7.4.8 | SCc_762 | -
ATP:dGDP phosphotransferase | H(+) + ATP + dGDP <=> dGTP(3-) + ADP | intracellular | 2.7.4.6 | SCc_564 or SCc_388 | -
Deoxyguanosine 5'-triphosphate:DNA deoxynucleotidyltransferase (DNA-directed) | diphosphate(3-) + DNA <=> dGTP(3-) + DNA | intracellular | 2.7.7.7 | SCc_219 or SCc_237 or SCc_258 or SCc_281 or SCc_366 or SCc_440 or SCc_749 or SCc_755 or SCc_766 | -
dGTP:pyruvate 2-O-phosphotransferase | pyruvate + dGTP(3-) <=> H(+) + dGDP + phosphoenolpyruvate | intracellular | 2.7.1.40 | SCc_388 or SCc_564 | -
dATP:pyruvate 2-O-phosphotransferase | pyruvate + dATP <=> H(+) + dADP + phosphoenolpyruvate | intracellular | 2.7.1.40 | SCc_388 or SCc_564 | -
ATP:dADP phosphotransferase | ATP + dADP <=> dATP + ADP | intracellular | 2.7.4.6 | SCc_564 or SCc_388 | -
Deoxyadenosine 5'-triphosphate:DNA deoxynucleotidyltransferase (DNA-directed) | diphosphate(3-) + DNA <=> dATP + DNA | intracellular | 2.7.7.7 | SCc_219 or SCc_237 or SCc_258 or SCc_281 or SCc_366 or SCc_440 or SCc_749 or SCc_755 or SCc_766 | -
2'-Deoxyadenosine 5'-diphosphate:oxidized-thioredoxin 2'-oxidoreductase | thioredoxin + ADP <=> thioredoxin disulfide + H2O + dADP | intracellular | 1.17.4.1 | SCc_461 or SCc_462 | -
ATP:dAMP phosphotransferase | dADP + ADP <=> ATP + dAMP | intracellular | 2.7.4.11, 2.7.4.3 | SCc_364 | -
IMP:L-aspartate ligase (GDP-forming) | H(+) + IMP(2-) + L-aspartate(1-) + GTP <=> 2 H(+) + GDP(2-) + N(6)-(1,2-dicarboxylatoethyl)-AMP(4-) + phosphate | intracellular | 6.3.4.4 | SCc_087 | -
N6-(1,2-dicarboxyethyl)AMP AMP-lyase (fumarate-forming) | AMP + fumarate(2-) <=> N(6)-(1,2-dicarboxylatoethyl)-AMP(4-) | intracellular | 4.3.2.2 | SCc_406 | -
ATP:GMP phosphotransferase | H(+) + GMP(3-) + ATP <=> GDP(2-) + ADP | intracellular | 2.7.4.8 | SCc_762 | -
polyribonucleotide:phosphate guanylyltransferase | A 3'-phosphopolynucleotide + phosphate <=> GDP(2-) + A 3'-phosphopolynucleotide | intracellular | 2.7.7.8 | SCc_050 | -
polyribonucleotide:phosphate adenylyltransferase | A 3'-phosphopolynucleotide + phosphate <=> A 3'-phosphopolynucleotide + ADP | intracellular | 2.7.7.8 | SCc_050 | -
ATP:polynucleotide adenylyltransferase | ATP + A 3'-phosphopolynucleotide <=> diphosphate(3-) + A 3'-phosphopolynucleotide | intracellular | 2.7.7.19, 2.7.7.48, 2.7.7.6 | SCc_674 or SCc_721 or SCc_722 | -
GTP:RNA guanylyltransferase (DNA-directed) | A 3'-phosphopolynucleotide + GTP <=> diphosphate(3-) + A 3'-phosphopolynucleotide | intracellular | 2.7.7.48, 2.7.7.6 | SCc_674 or SCc_721 or SCc_722 | -
5-phosphoribosylamine:diphosphate phospho-alpha-D-ribosyltransferase (glutamate-amidating) | H2O + L-glutamine zwitterion + 5-phosphoribosyl diphosphate <=> diphosphate(3-) + 5-phosphonato-D-ribosylaminium(1-) + L-glutamate | intracellular | 2.4.2.14 | SCc_497 | -
Xanthosine-5'-phosphate:L-glutamine amido-ligase (AMP-forming) | H2O + 5'-xanthylate(2-) + ATP + L-glutamine zwitterion <=> 2 H(+) + diphosphate(3-) + GMP(3-) + AMP + L-glutamate | intracellular | 6.3.4.1, 6.3.5.2 | SCc_555 | -
5'-Phosphoribosylformylglycinamide:L-glutamine amido-ligase (ADP-forming) | H2O + ATP + L-glutamine zwitterion + N(2)-formyl-N(1)-(5-phospho-D-ribosyl)glycinamide(2-) <=> H(+) + 2-(Formamido)-N1-(5-prime-phosphoribosyl)acetamidine + ADP + L-glutamate + phosphate | intracellular | 6.3.5.3 | SCc_570 | -
2-(Formamido)-N1-(5-phosphoribosyl)acetamidine cyclo-ligase (ADP-forming) | H(+) + ATP + 2-(Formamido)-N1-(5-prime-phosphoribosyl)acetamidine <=> H(+) + 5-amino-1-(5-phosphonato-D-ribosyl)imidazol-3-ium + ADP + phosphate | intracellular | 6.3.3.1 | SCc_303 | -
Xanthosine-5'-phosphate:ammonia ligase (AMP-forming) | 2 H(+) + diphosphate(3-) + GMP(3-) + AMP <=> NH4(+) + 5'-xanthylate(2-) + ATP | intracellular | 6.3.4.1, 6.3.5.2 | SCc_555 | -
IMP:NAD+ oxidoreductase | H(+) + NADH(2-) + 5'-xanthylate(2-) <=> IMP(2-) + H2O + NAD(+) | intracellular | 1.1.1.205 | SCc_556 | -
IMP:diphosphate phospho-D-ribosyltransferase | hypoxanthine + 5-phosphoribosyl diphosphate <=> diphosphate(3-) + IMP(2-) | intracellular | 2.4.2.8 | SCc_272 | -
5'-Inosinate phosphoribohydrolase | hypoxanthine + D-ribose 5-phosphate <=> IMP(2-) + H2O | intracellular | 3.2.2.12 | SCc_272 | -
XMP:pyrophosphate phosphoribosyltransferase | 9H-xanthine + 5-phosphoribosyl diphosphate <=> diphosphate(3-) + 5'-xanthylate(2-) | intracellular | 2.4.2.22, 2.4.2.8 | SCc_272 | -
GMP:diphosphate 5-phospho-alpha-D-ribosyltransferase | guanine + 5-phosphoribosyl diphosphate <=> diphosphate(3-) + GMP(3-) | intracellular | 2.4.2.22, 2.4.2.7, 2.4.2.8 | SCc_272 | -
ATP:sulfate adenylyltransferase | H(+) + ATP + sulfate <=> diphosphate(3-) + adenosine 5'-phosphosulfate | intracellular | 2.7.7.4 | SCc_158 or SCc_159 | -
ATP:adenylylsulfate 3'-phosphotransferase | H(+) + 3'-phosphoadenosine-5'-phosphosulfate + ADP <=> adenosine 5'-phosphosulfate + ATP | intracellular | 2.7.1.25 | SCc_160 or SCc_094 | -
5-Phospho-D-ribosylamine:glycine ligase (ADP-forming) | H(+) + N(1)-(5-phospho-D-ribosyl)glycinamide(1-) + ADP + phosphate <=> glycine + ATP + 5-phosphonato-D-ribosylaminium(1-) | intracellular | 6.3.4.13 | SCc_718 | -
ATP:GDP phosphotransferase | H(+) + GTP + ADP <=> ATP + GDP(2-) | intracellular | 2.7.4.6, 2.7.4.8 | SCc_564 or SCc_388 | -
ATP:D-ribose-5-phosphate diphosphotransferase | H(+) + AMP + 5-phosphoribosyl diphosphate <=> ATP + D-ribose 5-phosphate | intracellular | 2.7.6.1 | SCc_419 | -
D-Ribose 1,5-phosphomutase | alpha-D-ribose 1-phosphate(2-) <=> D-ribose 5-phosphate | intracellular | 5.4.2.2, 5.4.2.7 | SCc_283 or SCc_253 | -
ADP-ribose ribophosphohydrolase | H2O + ADP-D-ribose <=> 2 H(+) + AMP + D-ribose 5-phosphate | intracellular | 3.6.1.-, 3.6.1.13, 3.6.1.21, 3.6.1.53 | SCc_600 | -
1-(5'-Phosphoribosyl)-5-amino-4-(N-succinocarboxamide)-imidazole AMP-lyase | (2S)-2-[5-amino-1-(5-O-phosphonato-beta-D-ribosyl)imidazole-4-carboxamido]succinate <=> 5-amino-1-(5-phospho-D-ribosyl)imidazole-4-carboxamide(2-) + fumarate(2-) | intracellular | 4.3.2.2 | SCc_406 | -
10-Formyltetrahydrofolate:5'-phosphoribosyl-5-amino-4-imidazolecarboxamide formyltransferase | 10-formyltetrahydrofolate(2-) + 5-amino-1-(5-phospho-D-ribosyl)imidazole-4-carboxamide(2-) <=> 5-formamido-1-(5-phospho-D-ribosyl)imidazole-4-carboxamide(2-) + (6S)-5,6,7,8-tetrahydrofolate | intracellular | 2.1.2.3 | SCc_302 | -
10-Formyltetrahydrofolate:5'-phosphoribosylglycinamide formyltransferase | H(+) + N(2)-formyl-N(1)-(5-phospho-D-ribosyl)glycinamide(2-) + (6S)-5,6,7,8-tetrahydrofolate <=> 10-formyltetrahydrofolate(2-) + N(1)-(5-phospho-D-ribosyl)glycinamide(1-) | intracellular | 2.1.2.2 | SCc_302 | -
ATP:ADP phosphatransferase | ATP + ADP <=> ATP + ADP | intracellular | 2.4.2.12, 2.7.4.6, 3.6.4.10 | SCc_564 or SCc_388 | -
ATP:AMP phosphotransferase | AMP + ATP <=> 2 ADP | intracellular | 2.7.4.3 | SCc_364 | -
Deoxyinosine:orthophosphate ribosyltransferase | hypoxanthine + 2-deoxy-alpha-D-ribose 1-phosphate(2-) <=> phosphate + 2'-deoxyinosine | intracellular | 2.4.2.1, 2.4.2.4 | SCc_284 | -
ATP:IDP phosphotransferase | H(+) + ATP + IDP <=> ITP(3-) + ADP | intracellular | 2.7.4.6 | SCc_564 | -
Adenosine:phosphate alpha-D-ribosyltransferase | adenosine + phosphate <=> adenine + alpha-D-ribose 1-phosphate(2-) | intracellular | 2.4.2.1, 2.4.2.28 | SCc_284 | -
Deoxyadenosine:orthophosphate ribosyltransferase | adenine + 2-deoxy-alpha-D-ribose 1-phosphate(2-) <=> 2'-deoxyadenosine + phosphate | intracellular | 2.4.2.1, 2.4.2.4 | SCc_284 | -
Adenosine ribohydrolase | H2O + adenosine <=> adenine + beta-D-ribose | intracellular | 3.2.2.1, 3.2.2.7, 3.2.2.8 | SCc_284 | -
Xanthosine:orthophosphate ribosyltransferase | 9H-xanthine + alpha-D-ribose 1-phosphate(2-) <=> xanthosine + phosphate | intracellular | 2.4.2.-, 2.4.2.1 | SCc_284 | -
inosine:phosphate alpha-D-ribosyltransferase | hypoxanthine + alpha-D-ribose 1-phosphate(2-) <=> inosine + phosphate | intracellular | 2.4.2.1, 2.4.2.15, 2.4.2.44 | SCc_284 | -
guanosine:phosphate alpha-D-ribosyltransferase | guanine + alpha-D-ribose 1-phosphate(2-) <=> guanosine + phosphate | intracellular | 2.4.2.1, 2.4.2.15 | SCc_284 | -
Deoxyguanosine:orthophosphate ribosyltransferase | guanine + 2-deoxy-alpha-D-ribose 1-phosphate(2-) <=> 2'-deoxyguanosine + phosphate | intracellular | 2.4.2.1, 2.4.2.4 | SCc_284 | -
guanosine 3'-diphosphate 5'-triphosphate 5'-phosphohydrolase | 2 H(+) + guanosine 3',5'-bis(diphosphate) + phosphate <=> H(+) + guanosine 3'-diphosphate 5'-triphosphate + H2O | intracellular | 3.6.1.11, 3.6.1.40 | SCc_299 | -
P1,P4-bis(5'-adenosyl)-tetraphosphate nucleotidebisphosphohydrolase | 2 H(+) + 2 ADP <=> P(1),P(4)-bis(5'-adenosyl) tetraphosphate(4-) + H2O | intracellular | 3.6.1.41 | SCc_119 | -
ATP:dIDP phosphotransferase | dIDP + ATP <=> dITP + ADP | intracellular | 2.7.4.6 | SCc_564 | -

Subsystem: Purine metabolism